# Cardiolipin Biosynthesis CL(i-15:0/i-16:0/24:0/25:0) (PW545577)

Organism: Mus musculus
Category: Metabolic
Propagated by homology from PW465714

## Description
Cardiolipin (CL) is an important component of the inner mitochondrial membrane where it constitutes about 20% of the total lipid composition. It is essential for the optimal function of numerous enzymes that are involved in mitochondrial energy metabolism (Wikipedia). Cardiolipin biosynthesis occurs mainly in the mitochondria, but there also exists an alternative synthesis route for CDP-diacylglycerol that takes place in the endoplasmic reticulum. This second route may supplement this pathway. All membrane-localized enzymes are coloured dark green in the image. First, dihydroxyacetone phosphate (or glycerone phosphate) from glycolysis is used by the cytosolic enzyme glycerol-3-phosphate dehydrogenase [NAD(+)] to synthesize sn-glycerol 3-phosphate. Second, the mitochondrial outer membrane enzyme glycerol-3-phosphate acyltransferase esterifies an acyl-group to the sn-1 position of sn-glycerol 3-phosphate to form 1-acyl-sn-glycerol 3-phosphate (lysophosphatidic acid or LPA). Third, the enzyme 1-acyl-sn-glycerol-3-phosphate acyltransferase converts LPA into phosphatidic acid (PA or 1,2-diacyl-sn-glycerol 3-phosphate) by esterifying an acyl-group to the sn-2 position of the glycerol backbone. PA is then transferred to the inner mitochondrial membrane to continue cardiolipin synthesis. Fourth, magnesium-dependent phosphatidate cytidylyltransferase catalyzes the conversion of PA into CDP-diacylglycerol. Fifth, CDP-diacylglycerol--glycerol-3-phosphate 3-phosphatidyltransferase synthesizes phosphatidylglycerophosphate (PGP). Sixth, phosphatidylglycerophosphatase and protein-tyrosine phosphatase dephosphorylates PGP to form phosphatidylglycerol (PG). Last, cardiolipin synthase catalyzes the synthesis of cardiolipin by transferring a phosphatidyl group from a second CDP-diacylglycerol to PG. It requires a divalent metal cation cofactor.

## Reactions among these elements
1. Dihydroxyacetone phosphate + NADH => Glycerol 3-phosphate + NAD; catalyst: Glycerol-3-phosphate dehydrogenase [NAD(+)], cytoplasmic (Gpd1)
2. Isopentadecanoyl-CoA + Glycerol 3-phosphate => Coenzyme A + LysoPA(i-15:0/0:0); catalyst: Glycerol-3-phosphate acyltransferase

## Proteins
Glycerol-3-phosphate dehydrogenase [NAD(+)], cytoplasmic (Gpd1, P13707); Glycerol-3-phosphate dehydrogenase [NAD(+)], cytoplasmic (Gpd1, Q5DTS5); 1-Acyl-sn-glycerol-3-phosphate acyltransferase epsilon (Agpat5, Q9D1E8); 1-acyl-sn-glycerol-3-phosphate acyltransferase epsilon (Agpat5, Q8CGN6); Phosphatidate cytidylyltransferase 2 (Cds2, Q99L43); Phosphatidate cytidylyltransferase 2 (Cds2, Q6NSU1); CDP-diacylglycerol--glycerol-3-phosphate 3-phosphatidyltransferase, mitochondrial (Pgs1, Q8BHF7); CDP-diacylglycerol--glycerol-3-phosphate 3-phosphatidyltransferase, mitochondrial (Pgs1, Q8R4R7); Phosphatidylglycerophosphatase and protein-tyrosine phosphatase 1 (Ptpmt1, Q66GT5); Phosphatidylglycerophosphatase and protein-tyrosine phosphatase 1 (Ptpmt1, Q9D622); Glycerol-3-phosphate acyltransferase; Cardiolipin synthase

## Genes in the diagram
Gpam, Crls1

## Metabolites
CDP-DG(i-15:0/i-16:0); Coenzyme A; Cytidine monophosphate; Cytidine triphosphate; Dihydroxyacetone phosphate; Glycerol 3-phosphate; Hydrogen Ion; Isohexadecanoyl-CoA; Isopentadecanoyl-CoA; LysoPA(i-15:0/0:0); NAD; NADH; PG(16:0/16:0); Phosphate; Pyrophosphate; Water